D-Glutamine and D-glutamate metabolism in Catonella morbi ATCC 51271
Subsystem of 592026.3 (emmamglass/ProbioticsAndWomensHealth), a genome-scale metabolic model of Catonella morbi ATCC 51271. It holds 3 reactions and 4 genes.
The model file names no subsystems; reactions are grouped by the subsystem or pathway that their identifiers have in BiGG, VMH, KEGG or MetaCyc, so a group may be only a fragment of its pathway.
The model names genes by KEGG entries, such as adc:FOC79_00940. These are probably homologs, not this organism's own genes.

reaction | equation | compartment | EC | gene rule | PMID
Glutamate Racemase | L-Glutamate ⇌ D-Glutamate | cytosol | 5.1.1.3 | adc:FOC79_00940 | -
UDP-N-acetylmuramoyl-L-alanine:D-glutamate ligase(ADP-forming) | UDP-N-acetylmuramoyl-L-alanine + ATP + D-Glutamate → UDP-N-acetylmuramoyl-L-alanyl-D-glutamate + ADP + Phosphate + H+ | cytosol | 6.3.2.9 | adc:FOC79_01175 | -
UDP-N-acetylmuramate:L-alanine ligase (ADP-forming) | ATP + L-Alanine + UDP-MurNAc → ADP + Phosphate + H+ + UDP-N-acetylmuramoyl-L-alanine | cytosol | 6.3.2.8 | adc:FOC79_06155 or metz:METMT2_0819 | -

Genes: adc:FOC79_00940, adc:FOC79_01175, adc:FOC79_06155, metz:METMT2_0819